L-tyrosine biosynthesis I in an organism or community that the file does not name
Subsystem of ecoli_k12-draft (kshitijtandon/fisabio-gapseq-workshop), a genome-scale metabolic model of an organism or community that the file does not name. It holds 4 reactions and 4 genes.

- 2-Oxoglutarate + L-Tryptophan ⇌ L-Glutamate + Indolepyruvate in the cytosol. L-Tryptophan:2-oxoglutarate aminotransferase (EC 2.6.1.1, 2.6.1.57, 2.6.1.27), encoded by NP_415448.1 or NP_418478.1.
- 2-Oxoglutarate + 5-Hydroxy-L-tryptophan ⇌ L-Glutamate + 5-Hydroxyindolepyruvate in the cytosol. 5-Hydroxy-L-tryptophan:2-oxoglutarate aminotransferase (EC 2.6.1.1, 2.6.1.57, 2.6.1.27), encoded by NP_415448.1 or NP_418478.1.
- Chorismate → Prephenate in the cytosol. Chorismate pyruvatemutase (EC 5.4.99.5), encoded by NP_417090.1 or NP_417091.1.
- NAD + Prephenate → CO2 + NADH + p-hydroxyphenylpyruvate in the cytosol. Prephenate:NAD+ oxidoreductase(decarboxylating) (EC 1.3.1.12), encoded by NP_417091.1.